Reactions with no subsystem in Vibrio alginolyticus NBRC 15630 = ATCC 17749 (part 2 of 2)
Subsystem of KBase model GCF_000354175.2, a genome-scale metabolic model of Vibrio alginolyticus NBRC 15630 = ATCC 17749. It holds 214 reactions and 202 genes.

- Malonyl-acyl-carrierprotein- + 4-methyl-hexanoyl-ACP -> CO2 + ACP + 6-methyl-3-oxo-octanoyl-ACP in the cytosol. 4-methyl-hexanoyl-ACP:malonyl-[acyl-carrier-protein] C-acyltransferase (decarboxylating) (EC 2.3.1.0), encoded by N646_RS21445 and N646_RS05385 and N646_RS05405.
- NADPH + H+ + 6-methyl-3-oxo-octanoyl-ACP <-> NADP + 6-methyl-3-hydroxy-octanoyl-ACP in the cytosol. 6-methyl-3-oxo-octanoyl-ACP:NADP+ oxidoreductase (EC 1.1.1.0), encoded by N646_RS18940 and N646_RS16720 and N646_RS19930 and N646_RS05395.
- 6-methyl-3-hydroxy-octanoyl-ACP -> H2O + 6-methyl-trans-oct-2-enoyl-ACP in the cytosol. 6-methyl-3-hydroxy-octanoyl-ACP hydro-lyase (EC 4.2.1.0), no gene assigned.
- NADH + H+ + 6-methyl-trans-oct-2-enoyl-ACP -> NAD + 6-methyl-octanoyl-ACP in the cytosol. 6-methyl-trans-oct-2-enoyl-ACP:NAD+ oxidoreductase (A-specific) (EC 1.3.1.0), no gene assigned.
- Malonyl-acyl-carrierprotein- + 6-methyl-octanoyl-ACP -> CO2 + ACP + 8-methyl-3-oxo-decanoyl-ACP in the cytosol. 6-methyl-octanoyl-ACP:malonyl-[acyl-carrier-protein] C-acyltransferase (decarboxylating) (EC 2.3.1.0), encoded by N646_RS21445 and N646_RS05385 and N646_RS05405.
- NADPH + H+ + 8-methyl-3-oxo-decanoyl-ACP <-> NADP + 8-methyl-3-hydroxy-decanoyl-ACP in the cytosol. 8-methyl-3-oxo-decanoyl-ACP:NADP+ oxidoreductase (EC 1.1.1.0), encoded by N646_RS05395 and N646_RS16720 and N646_RS19930 and N646_RS18940.
- 8-methyl-3-hydroxy-decanoyl-ACP -> H2O + 8-methyl-trans-dec-2-enoyl-ACP in the cytosol. 8-methyl-3-hydroxy-decanoyl-ACP hydro-lyase (EC 4.2.1.0), no gene assigned.
- NADH + H+ + 8-methyl-trans-dec-2-enoyl-ACP -> NAD + 8-methyl-decanoyl-ACP in the cytosol. 8-methyl-trans-dec-2-enoyl-ACP:NAD+ oxidoreductase (A-specific) (EC 1.3.1.0), no gene assigned.
- Malonyl-acyl-carrierprotein- + 8-methyl-decanoyl-ACP -> CO2 + ACP + 10-methyl-3-oxo-dodecanoyl-ACP in the cytosol. 8-methyl-decanoyl-ACP:malonyl-[acyl-carrier-protein] C-acyltransferase (decarboxylating) (EC 2.3.1.0), encoded by N646_RS21445 and N646_RS05385 and N646_RS05405.
- NADPH + H+ + 10-methyl-3-oxo-dodecanoyl-ACP <-> NADP + 10-methyl-3-hydroxy-dodecanoyl-ACP in the cytosol. 10-methyl-3-oxo-dodecanoyl-ACP:NADP+ oxidoreductase (EC 1.1.1.0), encoded by N646_RS18940 and N646_RS16720 and N646_RS19930 and N646_RS05395.
- 10-methyl-3-hydroxy-dodecanoyl-ACP -> H2O + 10-methyl-trans-dodec-2-enoyl-ACP in the cytosol. 10-methyl-3-hydroxy-dodecanoyl-ACP hydro-lyase (EC 4.2.1.0), no gene assigned.
- NADH + H+ + 10-methyl-trans-dodec-2-enoyl-ACP -> NAD + 10-methyl-dodecanoyl-ACP in the cytosol. 10-methyl-trans-dodec-2-enoyl-ACP:NAD+ oxidoreductase (A-specific) (EC 1.3.1.0), no gene assigned.
- Malonyl-acyl-carrierprotein- + 10-methyl-dodecanoyl-ACP -> CO2 + ACP + 12-methyl-3-oxo-tetra-decanoyl-ACP in the cytosol. 10-methyl-dodecanoyl-ACP:malonyl-[acyl-carrier-protein] C-acyltransferase (decarboxylating) (EC 2.3.1.0), encoded by N646_RS21445 and N646_RS05385 and N646_RS05405.
- NADPH + H+ + 12-methyl-3-oxo-tetra-decanoyl-ACP <-> NADP + 12-methyl-3-hydroxy-tetra-decanoyl-ACP in the cytosol. 12-methyl-3-oxo-tetra-decanoyl-ACP:NADP+ oxidoreductase (EC 1.1.1.0), encoded by N646_RS18940 and N646_RS16720 and N646_RS19930 and N646_RS05395.
- 12-methyl-3-hydroxy-tetra-decanoyl-ACP -> H2O + 12-methyl-trans-tetra-dec-2-enoyl-ACP in the cytosol. 12-methyl-3-hydroxy-tetra-decanoyl-ACP hydro-lyase (EC 4.2.1.0), no gene assigned.
- NADH + H+ + 12-methyl-trans-tetra-dec-2-enoyl-ACP -> NAD + 12-methyl-tetra-decanoyl-ACP in the cytosol. 12-methyl-trans-tetra-dec-2-enoyl-ACP:NAD+ oxidoreductase (A-specific) (EC 1.3.1.0), no gene assigned.
- Malonyl-acyl-carrierprotein- + 12-methyl-tetra-decanoyl-ACP -> CO2 + ACP + 14-methyl-3-oxo-hexa-decanoyl-ACP in the cytosol. 12-methyl-tetra-decanoyl-ACP:malonyl-[acyl-carrier-protein] C-acyltransferase (decarboxylating) (EC 2.3.1.0), encoded by N646_RS21445 and N646_RS05385 and N646_RS05405.
- NADPH + H+ + 14-methyl-3-oxo-hexa-decanoyl-ACP <-> NADP + 14-methyl-3-hydroxy-hexa-decanoyl-ACP in the cytosol. 14-methyl-3-oxo-hexa-decanoyl-ACP:NADP+ oxidoreductase (EC 1.1.1.0), encoded by N646_RS18940 and N646_RS16720 and N646_RS19930 and N646_RS05395.
- 14-methyl-3-hydroxy-hexa-decanoyl-ACP -> H2O + 14-methyl-trans-hexa-dec-2-enoyl-ACP in the cytosol. 14-methyl-3-hydroxy-hexa-decanoyl-ACP hydro-lyase (EC 4.2.1.0), no gene assigned.
- NADPH + H+ + 14-methyl-trans-hexa-dec-2-enoyl-ACP -> NADP + 14-methyl-hexa-decanoyl-ACP in the cytosol. 14-methyl-trans-hexa-dec-2-enoyl-ACP:NADP+ oxidoreductase (A-specific) (EC 1.3.1.0), no gene assigned.
- 24 UDP-N-acetylglucosamine + Anteisoheptadecanoyllipoteichoic acid (n=24), linked, unsubstituted <-> 24 UDP + Anteisoheptadecanoyllipoteichoic acid (n=24), linked, N-acetyl-D-glucosamine in the cytosol. anteisoheptadecanoyl-lipoteichoic acid synthesis (n=24), linked, N-acetylglucosamine substituted (EC 2.7.8.-), encoded by N646_RS12020.
- Citrate <-> Isocitrate in the cytosol. citrate hydroxymutase (EC 4.2.1.3), encoded by N646_RS07665. KEGG R01324.
- NAD + (S,S)-2,3-Butanediol <-> NADH + H+ + (S)-Acetoin in the cytosol. (S,S)-Butane-2,3-diol:NAD+ oxidoreductase, encoded by N646_RS16445 and N646_RS18845.
- -> DNA replication in the cytosol. DNA replication, encoded by N646_RS10490 and N646_RS06770 and N646_RS10915 and N646_RS12865 and N646_RS10900 and N646_RS05365 and N646_RS14675 and N646_RS10905 and N646_RS06140 and N646_RS14310 and N646_RS08835 and N646_RS12860 and N646_RS00425 and N646_RS12155 and N646_RS12730 and N646_RS04810.
- Isopentenyldiphosphate + all-trans-Heptaprenyl diphosphate -> PPi + H+ + Farnesylfarnesylgeraniol in the cytosol. rxn12008 (EC 2.5.1.-), encoded by N646_RS12505. KEGG R05611.
- H2O + gly-asp-L <-> Glycine + L-Aspartate in the cytosol. aminopeptidase (EC 3.4.13.18), encoded by N646_RS06850 or N646_RS08515 or N646_RS03040 or N646_RS14040 or N646_RS09245 or N646_RS13730 or N646_RS09245.
- H2O + Gly-Phe <-> Glycine + L-Phenylalanine in the cytosol. Gly-Phe aminopeptidase (EC 3.4.11.2), encoded by N646_RS06850 or N646_RS08515 or N646_RS03040 or N646_RS14040 or N646_RS09245 or N646_RS13730 or N646_RS09245.
- H2O + L-alanylglycine <-> Glycine + L-Alanine in the cytosol. aminopeptidase (EC 3.4.13.18), encoded by N646_RS06850 or N646_RS08515 or N646_RS03040 or N646_RS14040 or N646_RS09245 or N646_RS13730 or N646_RS09245.
- H2O + Gly-Tyr <-> Glycine + L-Tyrosine in the cytosol. Gly-Try aminopeptidase (EC 3.4.11.2), encoded by N646_RS06850 or N646_RS08515 or N646_RS03040 or N646_RS14040 or N646_RS09245 or N646_RS13730 or N646_RS09245.
- H2O + Gly-Gln <-> Glycine + L-Glutamine in the cytosol. aminopeptidase (EC 3.4.13.18), encoded by N646_RS06850 or N646_RS08515 or N646_RS03040 or N646_RS14040 or N646_RS09245 or N646_RS13730 or N646_RS09245.
- H2O + Gly-Cys <-> Glycine + L-Cysteine in the cytosol. Gly-Cys aminopeptidase (EC 3.4.11.2), encoded by N646_RS06850 or N646_RS08515 or N646_RS03040 or N646_RS14040 or N646_RS09245 or N646_RS13730 or N646_RS09245.
- H2O + gly-glu-L <-> L-Glutamate + Glycine in the cytosol. methionyl aminopeptidase, encoded by N646_RS06850 or N646_RS08515 or N646_RS03040 or N646_RS14040 or N646_RS09245 or N646_RS13730 or N646_RS09245.
- ATP + L-Glutamate + 10-Formyltetrahydrofolate -> ADP + Phosphate + H+ + 10-Formyl-THF-L-glutamate in the cytosol. 10-Formyltetrahydrofolate:L-glutamate ligase (ADP-forming) (EC 6.3.2.12, 6.3.2.17), encoded by N646_RS06185. KEGG R01654.
- H2O + ala-L-glu-L <-> L-Glutamate + L-Alanine in the cytosol. methionyl aminopeptidase, encoded by N646_RS06850 or N646_RS08515 or N646_RS03040 or N646_RS14040 or N646_RS09245 or N646_RS13730 or N646_RS09245.
- 2-Oxoglutarate + 4-Hydroxy-L-glutamate <-> L-Glutamate + 4-Hydroxy-2-oxoglutarate in the cytosol. 4-Hydroxy-L-glutamate:2-oxoglutarate aminotransferase (EC 2.6.1.23), encoded by N646_RS21315 and N646_RS04650 and N646_RS15305 and N646_RS19610. KEGG R03266.
- L-Glutamate + H+ + L-3-Cyanoalanine -> H2O + CO2 + gamma-Glutamyl-3-aminopropiononitrile in the cytosol. gamma-glutamyltranspeptidase family protein (EC 2.3.2.2), encoded by N646_RS10485 and N646_RS12790.
- H2O + ala-L-Thr-L <-> L-Alanine + L-Threonine in the cytosol. methionyl aminopeptidase, encoded by N646_RS06850 or N646_RS08515 or N646_RS03040 or N646_RS14040 or N646_RS09245 or N646_RS13730 or N646_RS09245.
- H2O + Ala-Gln <-> L-Alanine + L-Glutamine in the cytosol. aminopeptidase (EC 3.4.13.18), encoded by N646_RS06850 or N646_RS08515 or N646_RS03040 or N646_RS14040 or N646_RS09245 or N646_RS13730 or N646_RS09245.
- H2O + ala-L-asp-L <-> L-Alanine + L-Aspartate in the cytosol. aminopeptidase (EC 3.4.13.18), encoded by N646_RS06850 or N646_RS08515 or N646_RS03040 or N646_RS14040 or N646_RS09245 or N646_RS13730 or N646_RS09245.
- H2O + Ala-His <-> L-Alanine + L-Histidine in the cytosol. aminopeptidase (EC 3.4.13.18), encoded by N646_RS06850 or N646_RS08515 or N646_RS03040 or N646_RS14040 or N646_RS09245 or N646_RS13730 or N646_RS09245.
- H2O + H+ + met-L-ala-L <-> L-Alanine + L-Methionine in the cytosol. methionyl aminopeptidase, encoded by N646_RS06850 or N646_RS08515 or N646_RS03040 or N646_RS14040 or N646_RS09245 or N646_RS13730 or N646_RS09245.
- H2O + Gly-Met <-> Glycine + L-Methionine in the cytosol. aminopeptidase (EC 3.4.13.18), encoded by N646_RS06850 or N646_RS08515 or N646_RS03040 or N646_RS14040 or N646_RS09245 or N646_RS13730 or N646_RS09245.
- H2O + Gly-Leu <-> Glycine + L-Leucine in the cytosol. Gly-Leu aminopeptidase (EC 3.4.11.2), encoded by N646_RS06850 or N646_RS08515 or N646_RS03040 or N646_RS14040 or N646_RS09245 or N646_RS13730 or N646_RS09245.
- H2O + gly-asn-L <-> Glycine + L-Asparagine in the cytosol. methionyl aminopeptidase, encoded by N646_RS06850 or N646_RS08515 or N646_RS03040 or N646_RS14040 or N646_RS09245 or N646_RS13730 or N646_RS09245.
- O2 + L-Phenylalanine + Tetrahydrobiopterin -> L-Tyrosine + 4a-Hydroxytetrahydrobiopterin in the cytosol. L-phenylalanine,tetrahydrobiopterin:oxygen oxidoreductase(4-hydroxylating) (EC 1.14.16.1), encoded by N646_RS22605. KEGG R07211.
- 4a-Hydroxytetrahydrobiopterin <-> H2O + Dihydrobiopterin in the cytosol. 4a-hydroxytetrahydrobiopterin hydro-lyase (EC 4.2.1.96), encoded by N646_RS22600. KEGG R04734.
- Malonyl-acyl-carrierprotein- + 4-methyl-pentanoyl-ACP -> CO2 + ACP + 6-methyl-3-oxo-heptanoyl-ACP in the cytosol. 4-methyl-pentanoyl-ACP:malonyl-[acyl-carrier-protein] C-acyltransferase (decarboxylating) (EC 2.3.1.0), encoded by N646_RS21445 and N646_RS05385 and N646_RS05405.
- NADPH + H+ + 6-methyl-3-oxo-heptanoyl-ACP <-> NADP + 6-methyl-3-hydroxy-heptanoyl-ACP in the cytosol. 6-methyl-3-oxo-heptanoyl-ACP:NADP+ oxidoreductase (EC 1.1.1.0), encoded by N646_RS18940 and N646_RS16720 and N646_RS19930 and N646_RS05395.
- H+ + ALCTT -> CO2 + ACTN in the cytosol. 2-Acetolactate carboxy-lyase (EC 4.1.1.5), encoded by N646_RS19940. KEGG R02947.
- NAD + TTP <-> NADP + H+ + dTDP in the cytosol. NAD kinase (dTTP) (EC 2.7.1.23), encoded by N646_RS13945.
- 24 UDP-N-acetylglucosamine + Palmitoyllipoteichoic acid (n=24), linked, unsubstituted <-> 24 UDP + Palmitoyllipoteichoic acid (n=24), linked, N-acetyl-D-glucosamine in the cytosol. palmitoyl-lipoteichoic acid synthesis (n=24), linked, N-acetylglucosamine substituted (EC 2.7.8.-), encoded by N646_RS12020.
- H2O + gly-pro-L -> Glycine + L-Proline in the cytosol. methionyl aminopeptidase, encoded by N646_RS06850 or N646_RS08515 or N646_RS03040 or N646_RS14040 or N646_RS09245 or N646_RS13730 or N646_RS09245.
- O2 + 2 2-Methylbutyryl-CoA -> 2 H2O + 2 Tiglyl-CoA in the cytosol. (S)-2-methylbutanoyl-CoA:oxygen 2,3-oxidoreductase (EC 1.3.99.2), encoded by N646_RS01290 or N646_RS06685.
- ATP + CoA + fa4 -> PPi + AMP + fa4coa in the cytosol. FACOAL150(anteiso) (EC 6.2.1.3), encoded by N646_RS07305 and N646_RS19895 and N646_RS04980 and N646_RS15035 and N646_RS12620.
- Malonyl-acyl-carrierprotein- + 6-methyl-heptanoyl-ACP -> CO2 + ACP + 8-methyl-3-oxo-nonanoyl-ACP in the cytosol. 6-methyl-heptanoyl-ACP:malonyl-[acyl-carrier-protein] C-acyltransferase (decarboxylating) (EC 2.3.1.0), encoded by N646_RS21445 and N646_RS05385 and N646_RS05405.
- NADPH + H+ + 8-methyl-3-oxo-nonanoyl-ACP <-> NADP + 8-methyl-3-hydroxy-nonanoyl-ACP in the cytosol. 8-methyl-3-oxo-nonanoyl-ACP:NADP+ oxidoreductase (EC 1.1.1.0), encoded by N646_RS18940 and N646_RS16720 and N646_RS19930 and N646_RS05395.
- 24 UDP-N-acetylglucosamine + Anteisopentadecanoyllipoteichoic acid (n=24), linked, unsubstituted <-> 24 UDP + Anteisopentadecanoyllipoteichoic acid (n=24), linked, N-acetyl-D-glucosamine in the cytosol. anteisopentadecanoyl-lipoteichoic acid synthesis (n=24), linked, N-acetylglucosamine substituted (EC 2.7.8.-), encoded by N646_RS12020.
- ATP + H2CO3 + AIR -> ADP + Phosphate + H+ + 5'-Phosphoribosyl-4-carboxy-5-aminoimidazole in the cytosol. NCAIR synthetase and NCAIR mutase, encoded by N646_RS10640 and N646_RS10645.
- H2O + AIR <-> 0.5 O2 + Phosphate + H+ + Glycolaldehyde + Toxopyrimidine in the cytosol. 4-amino-5-hydroxymethyl-2-methylpyrimidine synthetase, encoded by N646_RS10560.
- Acetyl-CoA + Carboxybiotin-carboxyl-carrier protein -> Malonyl-CoA + Holo-[carboxylase] in the cytosol. Acetyl-CoA:carbon-dioxide ligase (ADP-forming) (EC 6.4.1.2), encoded by N646_RS23175 and N646_RS06190 and N646_RS06765. KEGG R04386.
- H+ + dATP + GMP <-> GDP + dADP in the cytosol. guanylate kinase (GMP:dATP), encoded by N646_RS11695.
- -> RNA transcription in the cytosol. RNA transcription, encoded by N646_RS07465 and N646_RS10875 and N646_RS07830 and N646_RS08070 and N646_RS06225 and N646_RS12775 and N646_RS12295 and N646_RS09905 and N646_RS12725 and N646_RS09900.
- O2 + 4 H+ + 4 Cytochrome c2+ <-> 2 H2O + 4 Cytochrome c3+ in the cytosol. Ferrocytochrome-c:oxygen oxidoreductase (EC 1.7.2.1, 1.9.3.1), encoded by N646_RS22810 or N646_RS02870 or N646_RS22805 or N646_RS02875 or N646_RS02880 or N646_RS02885 or N646_RS22795. KEGG R00081.
- H2O + NAD + Aminoacetaldehyde -> NADH + Glycine + 2 H+ in the cytosol. aldehyde dehydrogenase (aminoacetaldehyde, NAD), encoded by N646_RS20545 and N646_RS03700 and N646_RS15640.
- H2O + Ala-Leu -> L-Alanine + L-Leucine in the cytosol. aminopeptidase (EC 3.4.13.18), encoded by N646_RS06850 or N646_RS08515 or N646_RS03040 or N646_RS14040 or N646_RS09245 or N646_RS13730 or N646_RS09245.
- ATP + CoA + fa12 -> PPi + AMP + fa12coa in the cytosol. FACOAL170(anteiso) (EC 6.2.1.3), encoded by N646_RS07305 and N646_RS19895 and N646_RS04980 and N646_RS15035 and N646_RS12620.
- O2 + 2-Octaprenyl-6-methoxyphenol -> H2O + 2-Octaprenyl-6-methoxy-1,4-benzoquinone in the cytosol. 2-octaprenyl-6-methoxyphenol hydroxylase, encoded by N646_RS08135.
- -> Protein biosynthesis in the cytosol. Protein biosynthesis, encoded by N646_RS10955 and N646_RS12240 and N646_RS09205 and N646_RS12250 and N646_RS13755 and N646_RS06760 and N646_RS09025 and N646_RS09920 and N646_RS12215 and N646_RS04625 and N646_RS12255 and N646_RS12195 and N646_RS12290 and N646_RS11805 and N646_RS01585 and N646_RS12225 and N646_RS07540 and N646_RS12245 and N646_RS12895 and N646_RS14510 and N646_RS12180 and N646_RS09910 and N646_RS06845 and N646_RS12260 and N646_RS12265 and N646_RS14985 and N646_RS01540 and N646_RS13325 and N646_RS12740 and N646_RS12510 and N646_RS07955 and N646_RS12285 and N646_RS10880 and N646_RS11810 and N646_RS01580 and N646_RS13250 and N646_RS12170 and N646_RS13340 and N646_RS09915 and N646_RS10950 and N646_RS12220 and N646_RS09030 and N646_RS00965 and N646_RS09040 and N646_RS09200 and N646_RS19595 and N646_RS12160 and N646_RS06935 and N646_RS10675 and N646_RS12280 and N646_RS05415 and N646_RS12200 and N646_RS12185 and N646_RS12230 and N646_RS12210 and N646_RS12165 and N646_RS08525 and N646_RS01535 and N646_RS00785 and N646_RS01525 and N646_RS12300 and N646_RS07445 and N646_RS12515 and N646_RS00715 and N646_RS12190 and N646_RS14320 and N646_RS07825 and N646_RS09335 and N646_RS12205 and N646_RS12890 and N646_RS12275 and N646_RS00530 and N646_RS12235 and N646_RS05470 and N646_RS07840 and N646_RS18745 and N646_RS12175.
- Malonyl-acyl-carrierprotein- + 12-methyl-tridecanoyl-ACP -> CO2 + ACP + 14-methyl-3-oxo-pentadecanoyl-ACP in the cytosol. 12-methyl-tridecanoyl-ACP:malonyl-[acyl-carrier-protein] C-acyltransferase (decarboxylating) (EC 2.3.1.0), encoded by N646_RS21445 and N646_RS05385 and N646_RS05405.
- NADPH + H+ + 14-methyl-3-oxo-pentadecanoyl-ACP <-> NADP + 14-methyl-3-hydroxy-pentadecanoyl-ACP in the cytosol. 14-methyl-3-oxo-pentadecanoyl-ACP:NADP+ oxidoreductase (EC 1.1.1.0), encoded by N646_RS05395 and N646_RS16720 and N646_RS19930 and N646_RS18940.
- H2O + Adenosine 3-5-bisphosphate -> Phosphate + AMP in the cytosol. Adenosine 3',5'-bisphosphate 3'-phosphohydrolase (EC 3.1.3.7), encoded by N646_RS11610. KEGG R00188.
- NADH + H+ + (2E)-Decenoyl-CoA -> NAD + Decanoyl-CoA in the cytosol. acyl-CoA dehydrogenase (decanoyl-CoA), encoded by N646_RS01290.
- ATP + D-Fructose <-> ADP + H+ + D-fructose-6-phosphate in the cytosol. ATP:D-fructose 6-phosphotransferase (EC 2.7.1.1, 2.7.1.4), encoded by N646_RS18980. KEGG R00760.
- D-mannose-6-phosphate <-> D-fructose-6-phosphate in the cytosol. D-mannose-6-phosphate aldose-ketose-isomerase (EC 5.3.1.8), encoded by N646_RS21425. KEGG R00772.
- D-glucose-6-phosphate <-> D-fructose-6-phosphate in the cytosol. D-glucose-6-phosphate aldose-ketose-isomerase (EC 5.3.1.9), encoded by N646_RS09000. KEGG R00771.
- ALCTT <-> 2-Oxo-3-hydroxyisovalerate in the cytosol. 2-Acetolactate methylmutase (EC 5.4.99.3), encoded by N646_RS11045. KEGG R03052.
- hexadecanoyl-acp + Malonyl-acyl-carrierprotein- -> CO2 + ACP + 3-Oxooctodecanoyl-ACP in the cytosol. 3-Oxooctodecanoyl-ACP:malonyl-[acyl-carrier-protein] C-acyltransferase (decarboxylating) (EC 2.3.1.0), encoded by N646_RS21445 and N646_RS05385 and N646_RS05405.
- NADPH + H+ + 3-Oxooctodecanoyl-ACP <-> NADP + 3-Hydroxyoctodecanoyl-ACP in the cytosol. 3-Hydroxyoctodecanoyl-ACP:NADP+ oxidoreductase (EC 1.1.1.0), encoded by N646_RS18940 and N646_RS16720 and N646_RS19930 and N646_RS05395.
- 24 UDP-N-acetylglucosamine + Isopentadecanoyllipoteichoic acid (n=24), linked, unsubstituted <-> 24 UDP + Isopentadecanoyllipoteichoic acid (n=24), linked, N-acetyl-D-glucosamine in the cytosol. isopentadecanoyl-lipoteichoic acid synthesis (n=24), linked, N-acetylglucosamine substituted (EC 2.7.8.-), encoded by N646_RS12020.
- H2O + 5-Hydroxyisourate -> CO2 + H+ + (R)-Allantoin in the cytosol. rxn04132, no gene assigned. KEGG R06063.
- 24 UDP-N-acetylglucosamine + Isoheptadecanoyllipoteichoic acid (n=24), linked, unsubstituted <-> 24 UDP + Isoheptadecanoyllipoteichoic acid (n=24), linked, N-acetyl-D-glucosamine in the cytosol. isoheptadecanoyl-lipoteichoic acid synthesis (n=24), linked, N-acetylglucosamine substituted (EC 2.7.8.-), encoded by N646_RS12020.
- ATP + CoA + fa1 -> PPi + AMP + fa1coa in the cytosol. FACOAL140(ISO) (EC 6.2.1.3), encoded by N646_RS07305 and N646_RS19895 and N646_RS04980 and N646_RS15035 and N646_RS12620.
- H2O + Glycerone-phosphate -> Phosphate + Glycerone in the cytosol. Glycerone phosphate phosphohydrolase (alkaline optimum) (EC 3.1.3.1, 3.1.3.2), encoded by N646_RS22595 and N646_RS06085. KEGG R01010.
- H+ + Glycerol-3-phosphate + Palmitoyl-CoA -> CoA + 1-hexadecanoyl-sn-glycerol 3-phosphate in the cytosol. glycerol-3-phosphate: acyl-coa acyltransferase (16:0) (EC 2.3.1.15), encoded by N646_RS10165 or (N646_RS12755 and N646_RS05410).
- Palmitoyl-CoA + 1-hexadecanoyl-sn-glycerol 3-phosphate -> CoA + 1,2-dihexadecanoyl-sn-glycerol 3-phosphate in the cytosol. palmitoyl-1-acylglycerol-3-phosphate O-acyltransferase (EC 2.3.1.51), encoded by N646_RS00045 and N646_RS19125 and N646_RS08580.
- ATP + CoA + fa11 -> PPi + AMP + fa11coa in the cytosol. FACOAL170(ISO) (EC 6.2.1.3), encoded by N646_RS07305 and N646_RS19895 and N646_RS04980 and N646_RS15035 and N646_RS12620.
- 24 UDP-N-acetylglucosamine + Stearoyllipoteichoic acid (n=24), linked, unsubstituted <-> 24 UDP + Stearoyllipoteichoic acid (n=24), linked, N-acetyl-D-glucosamine in the cytosol. stearoyl-lipoteichoic acid synthesis (n=24), linked, N-acetylglucosamine substituted (EC 2.7.8.-), encoded by N646_RS12020.
- ATP + CoA + fa3 -> PPi + AMP + fa3coa in the cytosol. FACOAL150(ISO) (EC 6.2.1.3), encoded by N646_RS07305 and N646_RS19895 and N646_RS04980 and N646_RS15035 and N646_RS12620.
- NAD + Dihydrolipoamide <-> NADH + H+ + Lipoamide in the cytosol. Dihydrolipoamide:NAD+ oxidoreductase (EC 1.8.1.4), encoded by N646_RS09110 or N646_RS07760. KEGG R01698.
- 24 UDP-N-acetylglucosamine + Isohexadecanoyllipoteichoic acid (n=24), linked, unsubstituted <-> 24 UDP + Isohexadecanoyllipoteichoic acid (n=24), linked, N-acetyl-D-glucosamine in the cytosol. isohexadecanoyl-lipoteichoic acid synthesis (n=24), linked, N-acetylglucosamine substituted (EC 2.7.8.-), encoded by N646_RS12020.
- H2O + cellobiose 6-phoshate -> D-Glucose + D-glucose-6-phosphate in the cytosol. 6-phospho-beta-D-glucosyl-(1->4)-D-glucose 6-phosphoglucohydrolase (EC 3.2.1.86), encoded by N646_RS08460 and N646_RS17950. KEGG R00839.
- Phosphate + Glycogen <-> Glucose-1-phosphate + glycogen(n-1) in the cytosol. 1,4-alpha-glucan-branching enzyme, encoded by N646_RS16595.
- NADH + H+ + (2E)-Dodecenoyl-CoA -> NAD + Lauroyl-CoA in the cytosol. acyl-CoA dehydrogenase (dodecanoyl-CoA), encoded by N646_RS01290.
- H2O + 5-Hydroxyisourate -> CO2 + H+ + Allantoin in the cytosol. rxn04133, no gene assigned. KEGG R06064.
- Malonyl-acyl-carrierprotein- + 8-methyl-nonanoyl-ACP -> CO2 + ACP + 10-methyl-3-oxo-undecanoyl-ACP in the cytosol. 8-methyl-nonanoyl-ACP:malonyl-[acyl-carrier-protein] C-acyltransferase (decarboxylating) (EC 2.3.1.0), encoded by N646_RS21445 and N646_RS05385 and N646_RS05405.
- NADPH + H+ + 10-methyl-3-oxo-undecanoyl-ACP <-> NADP + 10-methyl-3-hydroxy-undecanoyl-ACP in the cytosol. 10-methyl-3-oxo-undecanoyl-ACP:NADP+ oxidoreductase (EC 1.1.1.0), encoded by N646_RS18940 and N646_RS16720 and N646_RS19930 and N646_RS05395.
- 24 UDP-N-acetylglucosamine + Myristoyllipoteichoic acid (n=24), linked, unsubstituted <-> 24 UDP + Myristoyllipoteichoic acid (n=24), linked, N-acetyl-D-glucosamine in the cytosol. myristoyl-lipoteichoic acid synthesis (n=24), linked, N-acetylglucosamine substituted (EC 2.7.8.-), encoded by N646_RS12020.
- NADP + Protein dithiol <-> NADPH + H+ + Protein disulfide in the cytosol. protein-dithiol:NADP+ oxidoreductase (EC 1.8.1.8), encoded by N646_RS09665. KEGG R03914.
- H2O + Cystathionine -> NH3 + Pyruvate + Homocysteine in the cytosol. Cystathionine L-homocysteine-lyase (deaminating) (EC 4.4.1.8), encoded by N646_RS01120. KEGG R01285.
- TPP + ALCTT <-> Pyruvate + 2-Hydroxyethyl-ThPP in the cytosol. 2-Acetolactate pyruvate-lyase (carboxylating) (EC 2.2.1.6), encoded by (N646_RS12625 and N646_RS12630 and N646_RS10750 and N646_RS10745) or N646_RS19935. KEGG R03050.
- 2-Oxobutyrate + 2-Hydroxyethyl-ThPP <-> TPP + 2-Aceto-2-hydroxybutanoate in the cytosol. (S)-2-Aceto-2-hydroxybutanoate pyruvate-lyase (carboxylating) (EC 2.2.1.6), encoded by N646_RS12630 and N646_RS12625 and N646_RS10745 and N646_RS10750. KEGG R04673.
- O2 + 2 Isobutyryl-CoA -> 2 H2O + 2 Methacrylyl-CoA in the cytosol. 2-Methylpropanoyl-CoA:oxygen 2,3-oxidoreductase (EC 1.3.99.2), encoded by N646_RS06685.
- 24 UDP-N-acetylglucosamine + Isotetradecanoyllipoteichoic acid (n=24), linked, unsubstituted <-> 24 UDP + Isotetradecanoyllipoteichoic acid (n=24), linked, N-acetyl-D-glucosamine in the cytosol. isotetradecanoyl-lipoteichoic acid synthesis (n=24), linked, N-acetylglucosamine substituted (EC 2.7.8.-), encoded by N646_RS12020.
- Malonyl-acyl-carrierprotein- + 10-methyl-undecanoyl-ACP -> CO2 + ACP + 12-methyl-3-oxo-tridecanoyl-ACP in the cytosol. 10-methyl-undecanoyl-ACP:malonyl-[acyl-carrier-protein] C-acyltransferase (decarboxylating) (EC 2.3.1.0), encoded by N646_RS21445 and N646_RS05385 and N646_RS05405.
- NADPH + H+ + 12-methyl-3-oxo-tridecanoyl-ACP <-> NADP + 12-methyl-3-hydroxy-tridecanoyl-ACP in the cytosol. 12-methyl-3-oxo-tridecanoyl-ACP:NADP+ oxidoreductase (EC 1.1.1.0), encoded by N646_RS05395 and N646_RS16720 and N646_RS19930 and N646_RS18940.
- S-Adenosyl-L-methionine + Tetrahydropteroyltri-L-glutamate -> S-Adenosyl-homocysteine + H+ + 5-Methyltetrahydropteroyltri-L-glutamate in the cytosol. Methyltransferase (EC 2.1.1.-), encoded by N646_RS05030 and N646_RS05120.
- H2O + trdox + Peptide-L-methionine <-> trdrd + Peptide-L-methionine (R)-S-oxide in the cytosol. peptide-methionine:thioredoxin-disulfide S-oxidoreductase (EC 1.8.4.12), encoded by N646_RS18075 and N646_RS06050. KEGG R07607.
- H2O2 + trdrd -> 2 H2O + trdox in the cytosol. hydrogen peroxide reductase (thioredoxin) (EC 1.11.1.-), encoded by N646_RS10435 and N646_RS05695.
- H+ + 5-Methylthioadenosine + L-Homoserine -> H2O + S-Adenosyl-L-methionine in the cytosol. S-Adenosyl-L-methionine hydrolase (EC 3.3.1.2), no gene assigned. KEGG R00175.
- S-Adenosyl-L-methionine + Putrescine -> CO2 + 5-Methylthioadenosine + Spermidine in the cytosol. Spermidine synthase, no gene assigned.